One subsystem of Path2Models BMID000000140688, a genome-scale metabolic model of Thermococcus barophilus (strain DSM 11836 / MP): 8 reactions and 10 genes.
The model assigns no subsystems; reactions are grouped by the KEGG pathway of their KEGG reaction, so a group may be only a fragment of its pathway. Arrows are two-way because the pipeline did not curate directions.

1. 3,4-Dihydroxy-L-phenylalanine carboxy-lyase, EC 4.1.1.25, 4.1.1.28
   H(+) + L-dopa zwitterion <-> CO(2) + dopamine  (intracellular)
   Genes: mfnA [TERMP_01938]

2. L-tyrosine carboxy-lyase (tyramine-forming), EC 4.1.1.25, 4.1.1.28
   H(+) + L-tyrosine zwitterion <-> CO(2) + tyramine  (intracellular)
   Genes: mfnA [TERMP_01938] or MetaCyc_GH3I_1977_MONOMER

3. L-tyrosine:2-oxoglutarate aminotransferase, EC 2.6.1.1, 2.6.1.5, 2.6.1.57, 2.6.1.9
   2-oxoglutarate + L-tyrosine zwitterion <-> 3-(4-hydroxyphenyl)pyruvate + L-glutamate  (intracellular)
   Genes: TERMP_RS02140 [TERMP_00428] or TERMP_RS06370 [TERMP_01282] or hisC [TERMP_00432] or TERMP_RS02695 [TERMP_00543] or MetaCyc_GH3I_1330_MONOMER

4. L-Tyrosine:oxygen oxidoreductase (deaminating), EC 1.4.3.2
   H(+) + H2O + dioxygen + L-tyrosine zwitterion <-> H(+) + NH4(+) + 3-(4-hydroxyphenyl)pyruvate + hydrogen peroxide  (intracellular)
   Genes: TERMP_RS02140 [TERMP_00428] or hisC [TERMP_00432] or TERMP_RS02695 [TERMP_00543] or TERMP_RS06370 [TERMP_01282]

5. L-tyrosine:pyruvate aminotransferase, EC 2.6.1.58
   pyruvate + L-tyrosine zwitterion <-> 3-(4-hydroxyphenyl)pyruvate + L-alanine zwitterion  (intracellular)
   Genes: TERMP_RS02140 [TERMP_00428] or hisC [TERMP_00432] or TERMP_RS02695 [TERMP_00543] or TERMP_RS06370 [TERMP_01282]

6. 4-fumarylacetoacetate fumarylhydrolase, EC 3.7.1.2
   H2O + 4-fumarylacetoacetate(2-) <-> H(+) + acetoacetate + fumarate(2-)  (intracellular)
   Genes: MetaCyc_GH3I_1928_MONOMER

7. 4-Hydroxyphenylethanol:NAD+ oxidoreductase, EC 1.1.1.1, 1.1.1.90
   H(+) + NADH(2-) + (4-hydroxyphenyl)acetaldehyde <-> 2-(4-hydroxyphenyl)ethanol + NAD(+)  (intracellular)
   Genes: MetaCyc_GH3I_22_MONOMER or MetaCyc_GH3I_642_MONOMER

8. 3,4-dihydroxyphenylethyleneglycol:NAD+ oxidoreductase, EC 1.1.1.1
   3,4-dihydroxyphenylethyleneglycol + NAD(+) <-> H(+) + NADH(2-) + 3,4-dihydroxymandelaldehyde  (intracellular)
   Genes: MetaCyc_GH3I_22_MONOMER or MetaCyc_GH3I_642_MONOMER

Subsystem: Tyrosine metabolism